# Cardiolipin Biosynthesis CL(18:2(9Z,12Z)/14:0/14:0/22:6(4Z,7Z,10Z,13Z,16Z,19Z)) (SMP0216639)

Organism: Homo sapiens
Category: Metabolite Pathway / Metabolic

## Description
Cardiolipin (CL) is an important component of the inner mitochondrial membrane where it constitutes about 20% of the total lipid composition. It is essential for the optimal function of numerous enzymes that are involved in mitochondrial energy metabolism (Wikipedia). Cardiolipin biosynthesis occurs mainly in the mitochondria, but there also exists an alternative synthesis route for CDP-diacylglycerol that takes place in the endoplasmic reticulum. This second route may supplement this pathway. All membrane-localized enzymes are coloured dark green in the image. First, dihydroxyacetone phosphate (or glycerone phosphate) from glycolysis is used by the cytosolic enzyme glycerol-3-phosphate dehydrogenase [NAD(+)] to synthesize sn-glycerol 3-phosphate. Second, the mitochondrial outer membrane enzyme glycerol-3-phosphate acyltransferase esterifies an acyl-group to the sn-1 position of sn-glycerol 3-phosphate to form 1-acyl-sn-glycerol 3-phosphate (lysophosphatidic acid or LPA). Third, the enzyme 1-acyl-sn-glycerol-3-phosphate acyltransferase converts LPA into phosphatidic acid (PA or 1,2-diacyl-sn-glycerol 3-phosphate) by esterifying an acyl-group to the sn-2 position of the glycerol backbone. PA is then transferred to the inner mitochondrial membrane to continue cardiolipin synthesis. Fourth, magnesium-dependent phosphatidate cytidylyltransferase catalyzes the conversion of PA into CDP-diacylglycerol. Fifth, CDP-diacylglycerol--glycerol-3-phosphate 3-phosphatidyltransferase synthesizes phosphatidylglycerophosphate (PGP). Sixth, phosphatidylglycerophosphatase and protein-tyrosine phosphatase dephosphorylates PGP to form phosphatidylglycerol (PG). Last, cardiolipin synthase catalyzes the synthesis of cardiolipin by transferring a phosphatidyl group from a second CDP-diacylglycerol to PG. It requires a divalent metal cation cofactor.

## References
PMID 16678169, PMID 21173190, PMID 22409430, PMID 18238778, PMID 16460752, PMID 24549054, PMID 7772607, PMID 14702039, PMID 17974005